MetaCyc:heme b biosynthesis I (aerobic) in an organism or community that the file does not name
Subsystem of Model Exported from COBRA Toolbox (emilpaulitz/PCM), a genome-scale metabolic model of an organism or community that the file does not name. It holds 4 reactions and 20 genes.

- 3 O2, oxygen + Protoporphyrinogen_IX → 3 Hydrogen peroxide + Protoporphyrin in the chloroplast. protoporphyrinogen-IX:oxygen oxidoreductase (EC 1.3.3.4), encoded by LOC107780878.
- Protoporphyrin + Fe2+ ⇌ 2 H+, proton + Heme in the chloroplast. protoheme ferro-lyase (protoporphyrin-forming) (EC 4.98.1.1), encoded by lcl_NW_015863838.1_prot_XP_016515794.1_28104 or lcl_NW_015863838.1_prot_XP_016515795.1_28103 or lcl_NW_015863838.1_prot_XP_016515796.1_28105 or lcl_NW_015905617.1_prot_XP_016455879.1_49768.
- 4 H+, proton + Uroporphyrinogen_III → 4 CO2, carbon dioxide + Coproporphyrinogen_III in the chloroplast. uroporphyrinogen III decarboxylase d0 (EC 4.1.1.37), encoded by LOC107765624 or LOC107768723 or LOC107800512 or LOC107807289 or LOC107813684 or LOC107829118 or lcl_NW_015806664.1_prot_XP_016494459.1_8869 or lcl_NW_015852960.1_prot_XP_016512042.1_24723 or lcl_NW_015888736.1_prot_XP_016443353.1_38521 or lcl_NW_015944214.1_prot_XP_016487131.1_77899 or lcl_NW_015944214.1_prot_XP_016487133.1_77900.
- O2, oxygen + 2 H+, proton + Coproporphyrinogen_III → 2 H2O, water + 2 CO2, carbon dioxide + Protoporphyrinogen_IX in the chloroplast. coproporphyrinogen III oxidase d0 (EC 1.3.3.3), encoded by LOC107766888 or lcl_NW_015811179.1_prot_XP_016496611.1_10814 or lcl_NW_015887012.1_prot_XP_016441261.1_36640 or lcl_NW_015887012.1_prot_XP_016441262.1_36641.